Path2Models BMID000000141496: Valine, leucine and isoleucine degradation
Organism: Leadbetterella byssophila (strain DSM 17132 / KACC 11308 / 4M15)
19 reactions and 25 genes.
The model assigns no subsystems; reactions are grouped by the KEGG pathway of their KEGG reaction, so a group may be only a fragment of its pathway. Arrows are two-way because the pipeline did not curate directions.

1. Acetyl-CoA:acetyl-CoA C-acetyltransferase, EC 2.3.1.16, 2.3.1.9
   CoA + acetoacetyl-CoA(4-) <-> 2 acetyl-CoA(4-)  (intracellular)
   Genes: Lbys_1761 or Lbys_3592

2. (S)-3-hydroxy-3-methylglutaryl-CoA acetoacetate-lyase (acetyl-CoA-forming), EC 4.1.3.4
   acetoacetate + acetyl-CoA(4-) <-> (3S)-3-hydroxy-3-methylglutaryl-CoA(5-)  (intracellular)
   Genes: Lbys_2972 or MetaCyc_GHFA_3020_MONOMER

3. (S)-3-Hydroxy-3-methylglutaryl-CoA hydro-lyase (trans-3-methylglutaconyl-CoA-forming), EC 4.2.1.18
   H2O + 3-methylglutaconyl-CoA <-> (3S)-3-hydroxy-3-methylglutaryl-CoA(5-)  (intracellular)

4. acetyl-CoA:propanoyl-CoA 2-C-acetyltransferase, EC 2.3.1.16, 2.3.1.9
   CoA + 2-methylacetoacetyl-CoA(4-) <-> acetyl-CoA(4-) + propionyl-CoA(4-)  (intracellular)
   Genes: Lbys_2828

5. Propanoyl-CoA:carbon-dioxide ligase (ADP-forming), EC 6.4.1.3
   H(+) + (S)-methylmalonyl-CoA(5-) + ADP + phosphate <-> ATP + bicarbonate + propionyl-CoA(4-)  (intracellular)
   Genes: Lbys_1917

6. (S)-Methylmalonate semialdehyde:NAD+ oxidoreductase (CoA-propanoylating), EC 1.2.1.27
   CoA + NAD(+) + (S)-methylmalonate semialdehyde <-> NADH(2-) + CO(2) + propionyl-CoA(4-)  (intracellular)
   Genes: Lbys_0017

7. R07603, EC 1.2.4.4
   2 H(+) + (S)-3-methyl-2-oxovalerate + Thiamine diphosphate <-> CO(2) + 2-Methyl-1-hydroxybutyl-TPP  (intracellular)
   Genes: Lbys_2718 or Lbys_3490

8. R07604, EC 1.2.4.4
   H(+) + [Dihydrolipoyllysine-residue (2-methylpropanoyl)transferase] S-(2-methylbutanoyl)dihydrolipoyllysine + Thiamine diphosphate <-> 2-Methyl-1-hydroxybutyl-TPP + Enzyme N6-(lipoyl)lysine  (intracellular)
   Genes: Lbys_2718 or Lbys_3490

9. enzyme N6-(dihydrolipoyl)lysine:NAD+ oxidoreductase, EC 1.8.1.4
   H(+) + NADH(2-) + Enzyme N6-(lipoyl)lysine <-> dihydrolipoylprotein + NAD(+)  (intracellular)
   Genes: Lbys_2718 or Lbys_3490 or Lbys_3488 or Lbys_3489 or Lbys_3580 or Lbys_1333 or Lbys_1402 or Lbys_2059

10. (S)-2-methylbutanoyl-CoA:enzyme N6-(dihydrolipoyl)lysine S-(2-methylbutanoyl)transferase, EC 2.3.1.168
   dihydrolipoylprotein + 2-methylbutanoyl-CoA <-> CoA + [Dihydrolipoyllysine-residue (2-methylpropanoyl)transferase] S-(2-methylbutanoyl)dihydrolipoyllysine  (intracellular)
   Genes: Lbys_2718 or Lbys_3490

11. (S)-Methylmalonate semialdehyde:NAD+ oxidoreductase, EC 1.2.1.3
   H2O + NAD(+) + (S)-methylmalonate semialdehyde <-> 2 H(+) + NADH(2-) + methylmalonate(2-)  (intracellular)
   Genes: Lbys_0218 or Lbys_0249 or Lbys_2891

12. L-leucine:NAD+ oxidoreductase (deaminating), EC 1.4.1.9
   H(+) + NADH(2-) + NH4(+) + 4-methyl-2-oxopentanoate <-> L-leucine zwitterion + H2O + NAD(+)  (intracellular)
   Genes: Lbys_1944 or Lbys_2671

13. L-Leucine:2-oxoglutarate aminotransferase, EC 2.6.1.42, 2.6.1.6, 2.6.1.67
   4-methyl-2-oxopentanoate + L-glutamate <-> L-leucine zwitterion + 2-oxoglutarate  (intracellular)
   Genes: Lbys_1944 or Lbys_2671 or MetaCyc_GHFA_1093_MONOMER or MetaCyc_GHFA_2710_MONOMER

14. L-Valine:2-oxoglutarate aminotransferase, EC 2.6.1.42, 2.6.1.6
   3-methyl-2-oxobutanoate + L-glutamate <-> L-valine zwitterion + 2-oxoglutarate  (intracellular)
   Genes: Lbys_1944 or Lbys_2671 or Lbys_1597 or MetaCyc_GHFA_1093_MONOMER or MetaCyc_GHFA_2710_MONOMER

15. L-Isoleucine:2-oxoglutarate aminotransferase, EC 2.6.1.42, 2.6.1.67
   2-oxoglutarate + L-isoleucine zwitterion <-> (S)-3-methyl-2-oxovalerate + L-glutamate  (intracellular)
   Genes: Lbys_1944 or Lbys_2671 or MetaCyc_GHFA_1093_MONOMER or MetaCyc_GHFA_2710_MONOMER

16. L-Isoleucine:oxygen oxidoreductase (deaminating), EC 1.4.3.2
   H2O + L-isoleucine zwitterion + dioxygen <-> NH4(+) + hydrogen peroxide + (S)-3-methyl-2-oxovalerate  (intracellular)
   Genes: Lbys_1944 or Lbys_2671

17. L-Valine:NAD+ oxidoreductase(deaminating), EC 1.4.1.23, 1.4.1.9
   H(+) + NADH(2-) + NH4(+) + 3-methyl-2-oxobutanoate <-> L-valine zwitterion + H2O + NAD(+)  (intracellular)
   Genes: Lbys_1597 or Lbys_1944 or Lbys_2671

18. (R)-Methylmalonyl-CoA CoA-carbonylmutase, EC 5.4.99.2
   succinyl-CoA(5-) <-> (R)-methylmalonyl-CoA(5-)  (intracellular)
   Genes: Lbys_1916

19. Methylmalonyl-CoA epimerase, EC 5.1.99.1
   (R)-methylmalonyl-CoA(5-) <-> (S)-methylmalonyl-CoA(5-)  (intracellular)
   Genes: Lbys_1757